Path2Models BMID000000142468: Zeatin biosynthesis
Organism: Escherichia coli P12b
1 reaction and 1 gene.
The model assigns no subsystems; reactions are grouped by the KEGG pathway of their KEGG reaction, so a group may be only a fragment of its pathway. Arrows are two-way because the pipeline did not curate directions.

1. delta2-isopentenyl-diphosphate:tRNA isopentenyltransferase (MNXR59223_i), EC 2.5.1.75, 2.5.1.8
   Dimethylallyl diphosphate + polynucleotide ⇌ diphosphate(3-) + tRNA containing 6-isopentenyladenosine  (intracellular)
   Genes: P12B_c4266